One subsystem of AGORA2 Escherichia coli EC4013, a genome-scale metabolic model of Escherichia coli EC4013, version 2.01: 1139 reactions (part 2 of 6).

reaction | equation | compartment | EC | gene rule | PMID
L-alanyl-L-glutamine diffusion extracellular to periplasm | L-alanyl-L-glutamine [extracellular space] <-> L-alanyl-L-glutamine [periplasm] | several | - | - | -
L-alanyl-L-glutamine transport via ABC system, periplasmatic | L-alanyl-L-glutamine [periplasm] + ATP [cytosol] + H2O [cytosol] -> ADP [cytosol] + L-alanyl-L-glutamine [cytosol] + H+ [cytosol] + phosphate [cytosol] | several | - | - | -
L-alanyl-L-glutamate diffusion extracellular to periplasm | L-alanyl-L-glutamate [extracellular space] <-> L-alanyl-L-glutamate [periplasm] | several | - | - | -
L-alanyl-L-glutamate transport via ABC system, periplasmatic | L-alanyl-L-glutamate [periplasm] + ATP [cytosol] + H2O [cytosol] -> ADP [cytosol] + L-alanyl-L-glutamate [cytosol] + H+ [cytosol] + phosphate [cytosol] | several | - | - | -
L-alanylglycine diffusion extracellular to periplasm | L-alanylglycine [extracellular space] <-> L-alanylglycine [periplasm] | several | - | - | -
L-alanylglycine transport via ABC system, periplasmatic | L-alanylglycine [periplasm] + ATP [cytosol] + H2O [cytosol] -> ADP [cytosol] + L-alanylglycine [cytosol] + H+ [cytosol] + phosphate [cytosol] | several | - | - | -
L-alanyl-L-histidine diffusion extracellular to periplasm | L-alanyl-L-histidine [extracellular space] <-> L-alanyl-L-histidine [periplasm] | several | - | - | -
L-alanyl-L-histidine transport via ABC system, periplasmatic | L-alanyl-L-histidine [periplasm] + ATP [cytosol] + H2O [cytosol] -> ADP [cytosol] + L-alanyl-L-histidine [cytosol] + H+ [cytosol] + phosphate [cytosol] | several | - | - | -
L-alanyl-L-leucine diffusion extracellular to periplasm | L-alanyl-L-leucine [extracellular space] <-> L-alanyl-L-leucine [periplasm] | several | - | - | -
L-alanyl-L-leucine transport via ABC system, periplasmatic | L-alanyl-L-leucine [periplasm] + ATP [cytosol] + H2O [cytosol] -> ADP [cytosol] + L-alanyl-L-leucine [cytosol] + H+ [cytosol] + phosphate [cytosol] | several | - | - | -
L-alanyl-L-threonine diffusion extracellular to periplasm | L-alanyl-L-threonine [extracellular space] <-> L-alanyl-L-threonine [periplasm] | several | - | - | -
L-alanyl-L-threonine transport via ABC system, periplasmatic | L-alanyl-L-threonine [periplasm] + ATP [cytosol] + H2O [cytosol] -> ADP [cytosol] + L-alanyl-L-threonine [cytosol] + H+ [cytosol] + phosphate [cytosol] | several | - | - | -
D-alanine diffusion extracellular to periplasm | D-alanine [extracellular space] <-> D-alanine [periplasm] | several | - | - | -
D-Alanine Transport via Proton Symport, periplasmatic | D-alanine [periplasm] + H+ [periplasm] <-> D-alanine [cytosol] + H+ [cytosol] | several | - | - | -
L-alanine diffusion extracellular to periplasm | L-alanine [extracellular space] <-> L-alanine [periplasm] | several | - | - | -
Transport of Alanine via Pat4, periplasmatic | L-alanine [periplasm] <-> L-alanine [cytosol] | several | - | - | -
L-alanine transport in via proton symport, periplasmatic | L-alanine [periplasm] + H+ [periplasm] -> L-alanine [cytosol] + H+ [cytosol] | several | - | - | -
Allantoin diffusion extracellular to periplasm | Allantoin [extracellular space] <-> Allantoin [periplasm] | several | - | - | -
Allatoin transport in via proton symport, periplasmatic | Allantoin [periplasm] + H+ [periplasm] <-> Allantoin [cytosol] + H+ [cytosol] | several | - | - | -
4-Hydroxyalprazolam Glucuronide diffusion extracellular to periplasm | 4-Hydroxyalprazolam Glucuronide [extracellular space] <-> 4-Hydroxyalprazolam Glucuronide [periplasm] | several | - | - | -
Glucuronate transport in via proton symport 4-Hydroxyalprazolam Glucuronide, periplasmatic | 4-Hydroxyalprazolam Glucuronide [periplasm] + H+ [periplasm] -> 4-Hydroxyalprazolam Glucuronide [cytosol] + H+ [cytosol] | several | - | - | -
beta-glucuronidase reaction product export 4-Hydroxyalprazolam, periplasmatic | 4-Hydroxyalprazolam [cytosol] -> 4-Hydroxyalprazolam [periplasm] | several | - | - | -
4-Hydroxyalprazolam diffusion extracellular to periplasm | 4-Hydroxyalprazolam [extracellular space] <-> 4-Hydroxyalprazolam [periplasm] | several | - | - | -
Alpha-Hydroxyalprazolam Glucuronide diffusion extracellular to periplasm | Alpha-Hydroxyalprazolam Glucuronide [extracellular space] <-> Alpha-Hydroxyalprazolam Glucuronide [periplasm] | several | - | - | -
Glucuronate transport in via proton symport Alpha-Hydroxyalprazolam Glucuronide, periplasmatic | Alpha-Hydroxyalprazolam Glucuronide [periplasm] + H+ [periplasm] -> Alpha-Hydroxyalprazolam Glucuronide [cytosol] + H+ [cytosol] | several | - | - | -
beta-glucuronidase reaction product export Alpha-Hydroxyalprazolam, periplasmatic | Alpha-Hydroxyalprazolam [cytosol] -> Alpha-Hydroxyalprazolam [periplasm] | several | - | - | -
Alpha-Hydroxyalprazolam diffusion extracellular to periplasm | Alpha-Hydroxyalprazolam [extracellular space] <-> Alpha-Hydroxyalprazolam [periplasm] | several | - | - | -
Desmethylalfentanil Glucuronide (AM14 Glucuronide) diffusion extracellular to periplasm | Desmethylalfentanil Glucuronide (AM14 Glucuronide) [extracellular space] <-> Desmethylalfentanil Glucuronide (AM14 Glucuronide) [periplasm] | several | - | - | -
Glucuronate transport in via proton symport Desmethylalfentanil Glucuronide (AM14 Glucuronide), periplasmatic | Desmethylalfentanil Glucuronide (AM14 Glucuronide) [periplasm] + H+ [periplasm] -> Desmethylalfentanil Glucuronide (AM14 Glucuronide) [cytosol] + H+ [cytosol] | several | - | - | -
beta-glucuronidase reaction product export Desmethylalfentanil (AM14), periplasmatic | Desmethylalfentanil (AM14) [cytosol] -> Desmethylalfentanil (AM14) [periplasm] | several | - | - | -
Desmethylalfentanil (AM14) diffusion extracellular to periplasm | Desmethylalfentanil (AM14) [extracellular space] <-> Desmethylalfentanil (AM14) [periplasm] | several | - | - | -
beta-glucuronidase reaction product export AM1c (cyclosporine), periplasmatic | AM1c (cyclosporine) [cytosol] -> AM1c (cyclosporine) [periplasm] | several | - | - | -
AM1c (cyclosporine) diffusion extracellular to periplasm | AM1c (cyclosporine) [extracellular space] <-> AM1c (cyclosporine) [periplasm] | several | - | - | -
AM1c-glucuronide (cyclosporine) diffusion extracellular to periplasm | AM1c-glucuronide (cyclosporine) [extracellular space] <-> AM1c-glucuronide (cyclosporine) [periplasm] | several | - | - | -
Glucuronate transport in via proton symport AM1c-glucuronide (cyclosporine), periplasmatic | AM1c-glucuronide (cyclosporine) [periplasm] + H+ [periplasm] -> AM1c-glucuronide (cyclosporine) [cytosol] + H+ [cytosol] | several | - | - | -
N-(4-Hydroxyphenyl)Propanamide Glucuronide (AM5 Glucuronide) diffusion extracellular to periplasm | N-(4-Hydroxyphenyl)Propanamide Glucuronide (AM5 Glucuronide) [extracellular space] <-> N-(4-Hydroxyphenyl)Propanamide Glucuronide (AM5 Glucuronide) [periplasm] | several | - | - | -
Glucuronate transport in via proton symport N-(4-Hydroxyphenyl)Propanamide Glucuronide (AM5 Glucuronide), periplasmatic | N-(4-Hydroxyphenyl)Propanamide Glucuronide (AM5 Glucuronide) [periplasm] + H+ [periplasm] -> N-(4-Hydroxyphenyl)Propanamide Glucuronide (AM5 Glucuronide) [cytosol] + H+ [cytosol] | several | - | - | -
beta-glucuronidase reaction product export N-(4-Hydroxyphenyl)Propanamide (AM5), periplasmatic | N-(4-Hydroxyphenyl)Propanamide (AM5) [cytosol] -> N-(4-Hydroxyphenyl)Propanamide (AM5) [periplasm] | several | - | - | -
N-(4-Hydroxyphenyl)Propanamide (AM5) diffusion extracellular to periplasm | N-(4-Hydroxyphenyl)Propanamide (AM5) [extracellular space] <-> N-(4-Hydroxyphenyl)Propanamide (AM5) [periplasm] | several | - | - | -
Desmethylnoralfentanil Glucuronide (AM6 Glucuronide) diffusion extracellular to periplasm | Desmethylnoralfentanil Glucuronide (AM6 Glucuronide) [extracellular space] <-> Desmethylnoralfentanil Glucuronide (AM6 Glucuronide) [periplasm] | several | - | - | -
Glucuronate transport in via proton symport Desmethylnoralfentanil Glucuronide (AM6 Glucuronide), periplasmatic | Desmethylnoralfentanil Glucuronide (AM6 Glucuronide) [periplasm] + H+ [periplasm] -> Desmethylnoralfentanil Glucuronide (AM6 Glucuronide) [cytosol] + H+ [cytosol] | several | - | - | -
beta-glucuronidase reaction product export Desmethylnoralfentanil (AM6), periplasmatic | Desmethylnoralfentanil (AM6) [cytosol] -> Desmethylnoralfentanil (AM6) [periplasm] | several | - | - | -
Desmethylnoralfentanil (AM6) diffusion extracellular to periplasm | Desmethylnoralfentanil (AM6) [extracellular space] <-> Desmethylnoralfentanil (AM6) [periplasm] | several | - | - | -
Carboxylamiodarone Glucuronide (M19) diffusion extracellular to periplasm | Carboxylamiodarone Glucuronide (M19) [extracellular space] <-> Carboxylamiodarone Glucuronide (M19) [periplasm] | several | - | - | -
Glucuronate transport in via proton symport Carboxylamiodarone Glucuronide (M19), periplasmatic | Carboxylamiodarone Glucuronide (M19) [periplasm] + H+ [periplasm] -> Carboxylamiodarone Glucuronide (M19) [cytosol] + H+ [cytosol] | several | - | - | -
beta-glucuronidase reaction product export Carboxylamiodarone (M12), periplasmatic | Carboxylamiodarone (M12) [cytosol] -> Carboxylamiodarone (M12) [periplasm] | several | - | - | -
Carboxylamiodarone (M12) diffusion extracellular to periplasm | Carboxylamiodarone (M12) [extracellular space] <-> Carboxylamiodarone (M12) [periplasm] | several | - | - | -
Amiodarone Glucuronide (M16) diffusion extracellular to periplasm | Amiodarone Glucuronide (M16) [extracellular space] <-> Amiodarone Glucuronide (M16) [periplasm] | several | - | - | -
Glucuronate transport in via proton symport Amiodarone Glucuronide (M16), periplasmatic | Amiodarone Glucuronide (M16) [periplasm] + H+ [periplasm] -> Amiodarone Glucuronide (M16) [cytosol] + H+ [cytosol] | several | - | - | -
beta-glucuronidase reaction product export Amiodarone, periplasmatic | Amiodarone [cytosol] -> Amiodarone [periplasm] | several | - | - | -
Amiodarone diffusion extracellular to periplasm | Amiodarone [extracellular space] <-> Amiodarone [periplasm] | several | - | - | -
Amantadine M6 Glucuronide diffusion extracellular to periplasm | Amantadine M6 Glucuronide [extracellular space] <-> Amantadine M6 Glucuronide [periplasm] | several | - | - | -
Glucuronate transport in via proton symport Amantadine M6 Glucuronide, periplasmatic | Amantadine M6 Glucuronide [periplasm] + H+ [periplasm] -> Amantadine M6 Glucuronide [cytosol] + H+ [cytosol] | several | - | - | -
beta-glucuronidase reaction product export Oxidation Product Of M3 M6, periplasmatic | Oxidation Product Of M3 M6 [cytosol] -> Oxidation Product Of M3 M6 [periplasm] | several | - | - | -
Oxidation Product Of M3 M6 diffusion extracellular to periplasm | Oxidation Product Of M3 M6 [extracellular space] <-> Oxidation Product Of M3 M6 [periplasm] | several | - | - | -
4-Aminobenzoylglycine Glucuronide diffusion extracellular to periplasm | 4-Aminobenzoylglycine Glucuronide [extracellular space] <-> 4-Aminobenzoylglycine Glucuronide [periplasm] | several | - | - | -
Glucuronate transport in via proton symport 4-Aminobenzoylglycine Glucuronide, periplasmatic | 4-Aminobenzoylglycine Glucuronide [periplasm] + H+ [periplasm] -> 4-Aminobenzoylglycine Glucuronide [cytosol] + H+ [cytosol] | several | - | - | -
beta-glucuronidase reaction product export 4-Aminobenzoylglycine, periplasmatic | 4-Aminobenzoylglycine [cytosol] -> 4-Aminobenzoylglycine [periplasm] | several | - | - | -
4-Aminobenzoylglycine diffusion extracellular to periplasm | 4-Aminobenzoylglycine [extracellular space] <-> 4-Aminobenzoylglycine [periplasm] | several | - | - | -
7-Amino Nitrozepam diffusion extracellular to periplasm | 7-Amino Nitrozepam [extracellular space] <-> 7-Amino Nitrozepam [periplasm] | several | - | - | -
L-arabinose diffusion extracellular to periplasm | L-arabinose [extracellular space] <-> L-arabinose [periplasm] | several | - | - | -
L-arabinose transport via ABC system, periplasmatic | L-arabinose [periplasm] + ATP [cytosol] + H2O [cytosol] -> ADP [cytosol] + L-arabinose [cytosol] + H+ [cytosol] + phosphate [cytosol] | several | 3.6.3.17 | - | -
Arbutin diffusion extracellular to periplasm | Arbutin [extracellular space] <-> Arbutin [periplasm] | several | - | - | -
arbutin transport via PEP:Pyr PTS, periplasmatic | Arbutin [periplasm] + Phosphoenolpyruvate [cytosol] -> Arbutin 6-phosphate [cytosol] + Pyruvate [cytosol] | several | - | - | -
L-arginine diffusion extracellular to periplasm | L-arginine [extracellular space] <-> L-arginine [periplasm] | several | - | - | -
Y+Lat2 Utilized Transport, periplasmatic | L-arginine [periplasm] + Ornithine [cytosol] <-> L-arginine [cytosol] + Ornithine [periplasm] | several | - | - | -
ornithine transport via ABC system, periplasmatic | ATP [cytosol] + H2O [cytosol] + Ornithine [periplasm] -> ADP [cytosol] + H+ [cytosol] + Ornithine [cytosol] + phosphate [cytosol] | several | 3.6.3.21 | - | -
putrescine/ornithine antiporter, periplasmatic | Ornithine [cytosol] + Putrescine [periplasm] <-> Ornithine [periplasm] + Putrescine [cytosol] | several | - | - | -
Ornithine diffusion extracellular to periplasm | Ornithine [extracellular space] <-> Ornithine [periplasm] | several | - | - | -
putrescine excretion (cytosol to extracellular), periplasmatic | Putrescine [cytosol] -> Putrescine [periplasm] | several | - | - | -
Putrescine-ABC transport, periplasmatic | ATP [cytosol] + H2O [cytosol] + Putrescine [periplasm] -> ADP [cytosol] + H+ [cytosol] + phosphate [cytosol] + Putrescine [cytosol] | several | 3.6.3.31 | - | -
putrescine transport in via proton symport, periplasmatic | H+ [periplasm] + Putrescine [periplasm] -> H+ [cytosol] + Putrescine [cytosol] | several | - | - | -
Putrescine diffusion extracellular to periplasm | Putrescine [extracellular space] <-> Putrescine [periplasm] | several | - | - | -
L-asparagine diffusion extracellular to periplasm | L-asparagine [extracellular space] <-> L-asparagine [periplasm] | several | - | - | -
L-asparagine reversible transport via proton symport, periplasmatic | L-asparagine [periplasm] + H+ [periplasm] <-> L-asparagine [cytosol] + H+ [cytosol] | several | - | - | -
arsenite diffusion extracellular to periplasm | arsenite [extracellular space] <-> arsenite [periplasm] | several | - | - | -
arsenite transport via diffusion, periplasmatic | arsenite [periplasm] <-> arsenite [cytosol] | several | - | - | -
arsenate diffusion extracellular to periplasm | arsenate [extracellular space] <-> arsenate [periplasm] | several | - | - | -
Arsenate transport via permease, periplasmatic | arsenate [periplasm] <-> arsenate [cytosol] | several | - | - | -
L-aspartate diffusion extracellular to periplasm | L-aspartate [extracellular space] <-> L-aspartate [periplasm] | several | - | - | -
L-aspartate transport via ABC system, periplasmatic | L-aspartate [periplasm] + ATP [cytosol] + H2O [cytosol] -> ADP [cytosol] + L-aspartate [cytosol] + H+ [cytosol] + phosphate [cytosol] | several | 3.6.3.21 | - | -
Aspartate transport via proton symport (2 H) irreversible, periplasmatic | L-aspartate [periplasm] + 2 H+ [periplasm] -> L-aspartate [cytosol] + 2 H+ [cytosol] | several | - | - | -
L-asparate transport via proton symport (3 H), periplasmatic | L-aspartate [periplasm] + 3 H+ [periplasm] -> L-aspartate [cytosol] + 3 H+ [cytosol] | several | - | - | -
beta-glucuronidase reaction product export atorvastatin-acid, periplasmatic | atorvastatin-acid [cytosol] -> atorvastatin-acid [periplasm] | several | - | - | -
atorvastatin-acid diffusion extracellular to periplasm | atorvastatin-acid [extracellular space] <-> atorvastatin-acid [periplasm] | several | - | - | -
atorvastatin-acyl-glucuronide / G2 diffusion extracellular to periplasm | atorvastatin-acyl-glucuronide / G2 [extracellular space] <-> atorvastatin-acyl-glucuronide / G2 [periplasm] | several | - | - | -
Glucuronate transport in via proton symport atorvastatin-acyl-glucuronide / G2, periplasmatic | atorvastatin-acyl-glucuronide / G2 [periplasm] + H+ [periplasm] -> atorvastatin-acyl-glucuronide / G2 [cytosol] + H+ [cytosol] | several | - | - | -
atorvastatin-ether-glucuronide -G1 diffusion extracellular to periplasm | atorvastatin-ether-glucuronide -G1 [extracellular space] <-> atorvastatin-ether-glucuronide -G1 [periplasm] | several | - | - | -
Glucuronate transport in via proton symport atorvastatin-ether-glucuronide -G1, periplasmatic | atorvastatin-ether-glucuronide -G1 [periplasm] + H+ [periplasm] -> atorvastatin-ether-glucuronide -G1 [cytosol] + H+ [cytosol] | several | - | - | -
atorvastatin-lactone-ether-glucuronide / G3 diffusion extracellular to periplasm | atorvastatin-lactone-ether-glucuronide / G3 [extracellular space] <-> atorvastatin-lactone-ether-glucuronide / G3 [periplasm] | several | - | - | -
Glucuronate transport in via proton symport atorvastatin-lactone-ether-glucuronide / G3, periplasmatic | atorvastatin-lactone-ether-glucuronide / G3 [periplasm] + H+ [periplasm] -> atorvastatin-lactone-ether-glucuronide / G3 [cytosol] + H+ [cytosol] | several | - | - | -
beta-glucuronidase reaction product export atorvastatin-lactone, periplasmatic | atorvastatin-lactone [cytosol] -> atorvastatin-lactone [periplasm] | several | - | - | -
atorvastatin-lactone diffusion extracellular to periplasm | atorvastatin-lactone [extracellular space] <-> atorvastatin-lactone [periplasm] | several | - | - | -
Bis-(P-Hydroxy-Phenyl)-Pyridyl-2-Methane Glucuronide diffusion extracellular to periplasm | Bis-(P-Hydroxy-Phenyl)-Pyridyl-2-Methane Glucuronide [extracellular space] <-> Bis-(P-Hydroxy-Phenyl)-Pyridyl-2-Methane Glucuronide [periplasm] | several | - | - | -
Glucuronate transport in via proton symport Bis-(P-Hydroxy-Phenyl)-Pyridyl-2-Methane Glucuronide, periplasmatic | Bis-(P-Hydroxy-Phenyl)-Pyridyl-2-Methane Glucuronide [periplasm] + H+ [periplasm] -> Bis-(P-Hydroxy-Phenyl)-Pyridyl-2-Methane Glucuronide [cytosol] + H+ [cytosol] | several | - | - | -
beta-glucuronidase reaction product export (Bis-(P-Hydroxyphenyl)-Pyridyl-2-Methane, periplasmatic | (Bis-(P-Hydroxyphenyl)-Pyridyl-2-Methane [cytosol] -> (Bis-(P-Hydroxyphenyl)-Pyridyl-2-Methane [periplasm] | several | - | - | -
(Bis-(P-Hydroxyphenyl)-Pyridyl-2-Methane diffusion extracellular to periplasm | (Bis-(P-Hydroxyphenyl)-Pyridyl-2-Methane [extracellular space] <-> (Bis-(P-Hydroxyphenyl)-Pyridyl-2-Methane [periplasm] | several | - | - | -
beta-glucuronidase reaction product export BILR 355, periplasmatic | BILR 355 [cytosol] -> BILR 355 [periplasm] | several | - | - | -
BILR 355 diffusion extracellular to periplasm | BILR 355 [extracellular space] <-> BILR 355 [periplasm] | several | - | - | -
BILR M10 diffusion extracellular to periplasm | BILR M10 [extracellular space] <-> BILR M10 [periplasm] | several | - | - | -
Glucuronate transport in via proton symport BILR M10, periplasmatic | BILR M10 [periplasm] + H+ [periplasm] -> BILR M10 [cytosol] + H+ [cytosol] | several | - | - | -
BILR M12 diffusion extracellular to periplasm | BILR M12 [extracellular space] <-> BILR M12 [periplasm] | several | - | - | -
Glucuronate transport in via proton symport BILR M12, periplasmatic | BILR M12 [periplasm] + H+ [periplasm] -> BILR M12 [cytosol] + H+ [cytosol] | several | - | - | -
beta-glucuronidase reaction product export BILR M14, periplasmatic | BILR M14 [cytosol] -> BILR M14 [periplasm] | several | - | - | -
BILR M14 diffusion extracellular to periplasm | BILR M14 [extracellular space] <-> BILR M14 [periplasm] | several | - | - | -
BILR M15 diffusion extracellular to periplasm | BILR M15 [extracellular space] <-> BILR M15 [periplasm] | several | - | - | -
Glucuronate transport in via proton symport BILR M15, periplasmatic | BILR M15 [periplasm] + H+ [periplasm] -> BILR M15 [cytosol] + H+ [cytosol] | several | - | - | -
BILR M16 diffusion extracellular to periplasm | BILR M16 [extracellular space] <-> BILR M16 [periplasm] | several | - | - | -
Glucuronate transport in via proton symport BILR M16, periplasmatic | BILR M16 [periplasm] + H+ [periplasm] -> BILR M16 [cytosol] + H+ [cytosol] | several | - | - | -
beta-glucuronidase reaction product export BILR M7, periplasmatic | BILR M7 [cytosol] -> BILR M7 [periplasm] | several | - | - | -
BILR M7 diffusion extracellular to periplasm | BILR M7 [extracellular space] <-> BILR M7 [periplasm] | several | - | - | -
Bosentan Glucuronide diffusion extracellular to periplasm | Bosentan Glucuronide [extracellular space] <-> Bosentan Glucuronide [periplasm] | several | - | - | -
Glucuronate transport in via proton symport Bosentan Glucuronide, periplasmatic | Bosentan Glucuronide [periplasm] + H+ [periplasm] -> Bosentan Glucuronide [cytosol] + H+ [cytosol] | several | - | - | -
beta-glucuronidase reaction product export Bosentan, periplasmatic | Bosentan [cytosol] -> Bosentan [periplasm] | several | - | - | -
Bosentan diffusion extracellular to periplasm | Bosentan [extracellular space] <-> Bosentan [periplasm] | several | - | - | -
Biotin diffusion extracellular to periplasm | Biotin [extracellular space] <-> Biotin [periplasm] | several | - | - | -
Biotin uptake via permease (reversible), periplasmatic | Biotin [periplasm] <-> Biotin [cytosol] | several | - | - | -
butanesulfonate diffusion extracellular to periplasm | butanesulfonate [extracellular space] <-> butanesulfonate [periplasm] | several | - | - | -
butanesulfonate transport via ABC system, periplasmatic | ATP [cytosol] + butanesulfonate [periplasm] + H2O [cytosol] -> ADP [cytosol] + butanesulfonate [cytosol] + H+ [cytosol] + phosphate [cytosol] | several | - | - | -
Benzamide transport via proton symport, periplasm | Benzamide [periplasm] + H+ [periplasm] <-> Benzamide [cytosol] + H+ [cytosol] | several | - | - | -
Benzoic Acid Glucuronide diffusion extracellular to periplasm | Benzoic Acid Glucuronide [extracellular space] <-> Benzoic Acid Glucuronide [periplasm] | several | - | - | -
Glucuronate transport in via proton symport Benzoic Acid Glucuronide, periplasmatic | Benzoic Acid Glucuronide [periplasm] + H+ [periplasm] -> Benzoic Acid Glucuronide [cytosol] + H+ [cytosol] | several | - | - | -
beta-glucuronidase reaction product export Benzoate, periplasmatic | benzoate [cytosol] -> benzoate [periplasm] | several | - | - | -
benzoate diffusion extracellular to periplasm | benzoate [extracellular space] <-> benzoate [periplasm] | several | - | - | -
chenodeoxycholate diffusion extracellular to periplasm | chenodeoxycholate [extracellular space] <-> chenodeoxycholate [periplasm] | several | - | - | -
Bile acid transport, chenodeoxycholate, periplasmatic | chenodeoxycholate [periplasm] + H+ [periplasm] <-> chenodeoxycholate [cytosol] + H+ [cytosol] | several | - | - | -
calcium(2+) diffusion extracellular to periplasm | calcium(2+) [extracellular space] <-> calcium(2+) [periplasm] | several | 3.6.3.8 | - | -
Calcium transport via proton antiport, irreversible, periplasmatic | calcium(2+) [periplasm] + H+ [cytosol] -> calcium(2+) [cytosol] + H+ [periplasm] | several | - | - | -
S-carboxy ibuprofen glucuronide diffusion extracellular to periplasm | S-carboxy ibuprofen glucuronide [extracellular space] <-> S-carboxy ibuprofen glucuronide [periplasm] | several | - | - | -
Glucuronate transport in via proton symport (in),S-carboxy ibuprofen glucuronide, periplasmatic | S-carboxy ibuprofen glucuronide [periplasm] + H+ [periplasm] -> S-carboxy ibuprofen glucuronide [cytosol] + H+ [cytosol] | several | - | - | -
beta-glucuronidase reaction product export,S-carboxy ibuprofen, periplasmatic | S-carboxy ibuprofen [cytosol] -> S-carboxy ibuprofen [periplasm] | several | - | - | -
S-carboxy ibuprofen diffusion extracellular to periplasm | S-carboxy ibuprofen [extracellular space] <-> S-carboxy ibuprofen [periplasm] | several | - | - | -
Cob(I)alamin diffusion extracellular to periplasm | Cob(I)alamin [extracellular space] <-> Cob(I)alamin [periplasm] | several | - | - | -
Cob(1)alamin transport via ABC system, periplasmatic | ATP [cytosol] + Cob(I)alamin [periplasm] + H2O [cytosol] -> ADP [cytosol] + Cob(I)alamin [cytosol] + H+ [cytosol] + phosphate [cytosol] | several | 3.6.3.33 | - | -
Cobalamin secretion, periplasmatic | Cob(I)alamin [cytosol] -> Cob(I)alamin [periplasm] | several | - | - | -
Cob(II)alamin diffusion extracellular to periplasm | Cob(II)alamin [extracellular space] <-> Cob(II)alamin [periplasm] | several | - | - | -
Cob(II)alamin transport via ABC system, periplasmatic | ATP [cytosol] + Cob(II)alamin [periplasm] + H2O [cytosol] -> ADP [cytosol] + Cob(II)alamin [cytosol] + H+ [cytosol] + phosphate [cytosol] | several | - | - | -
Carbamazepine Glucuronide diffusion extracellular to periplasm | Carbamazepine Glucuronide [extracellular space] <-> Carbamazepine Glucuronide [periplasm] | several | - | - | -
Glucuronate transport in via proton symport Carbamazepine Glucuronide, periplasmatic | Carbamazepine Glucuronide [periplasm] + H+ [periplasm] -> Carbamazepine Glucuronide [cytosol] + H+ [cytosol] | several | - | - | -
beta-glucuronidase reaction product export Carbamazepine, periplasmatic | Carbamazepine [cytosol] -> Carbamazepine [periplasm] | several | - | - | -
Carbamazepine diffusion extracellular to periplasm | Carbamazepine [extracellular space] <-> Carbamazepine [periplasm] | several | - | - | -
cadmium transport out via ABC system, periplasmatic | ATP [cytosol] + Cadmium [cytosol] + H2O [cytosol] -> ADP [cytosol] + Cadmium [periplasm] + H+ [cytosol] + phosphate [cytosol] | several | - | - | -
Cadmium diffusion extracellular to periplasm | Cadmium [extracellular space] <-> Cadmium [periplasm] | several | - | - | -
CD6168 Glucuronide diffusion extracellular to periplasm | CD6168 Glucuronide [extracellular space] <-> CD6168 Glucuronide [periplasm] | several | - | - | -
Glucuronate transport in via proton symport CD6168 Glucuronide, periplasmatic | CD6168 Glucuronide [periplasm] + H+ [periplasm] -> CD6168 Glucuronide [cytosol] + H+ [cytosol] | several | - | - | -
beta-glucuronidase reaction product export CD6168, periplasmatic | CD6168 [cytosol] -> CD6168 [periplasm] | several | - | - | -
CD6168 diffusion extracellular to periplasm | CD6168 [extracellular space] <-> CD6168 [periplasm] | several | - | - | -
L-cysteinylglycine diffusion extracellular to periplasm | L-cysteinylglycine [extracellular space] <-> L-cysteinylglycine [periplasm] | several | - | - | -
L-cysteinylglycine transport via ABC system, periplasmatic | ATP [cytosol] + L-cysteinylglycine [periplasm] + H2O [cytosol] -> ADP [cytosol] + L-cysteinylglycine [cytosol] + H+ [cytosol] + phosphate [cytosol] | several | - | - | -
Chloramphenicol 3-Glucuronide diffusion extracellular to periplasm | Chloramphenicol 3-Glucuronide [extracellular space] <-> Chloramphenicol 3-Glucuronide [periplasm] | several | - | - | -
Glucuronate transport in via proton symport Chloramphenicol 3-Glucuronide, periplasmatic | Chloramphenicol 3-Glucuronide [periplasm] + H+ [periplasm] -> Chloramphenicol 3-Glucuronide [cytosol] + H+ [cytosol] | several | - | - | -
beta-glucuronidase reaction product export Chloramphenicol, periplasmatic | Chloramphenicol [cytosol] -> Chloramphenicol [periplasm] | several | - | - | -
Chloramphenicol diffusion extracellular to periplasm | Chloramphenicol [extracellular space] <-> Chloramphenicol [periplasm] | several | - | - | -
Cholate diffusion extracellular to periplasm | Cholate [extracellular space] <-> Cholate [periplasm] | several | - | - | -
Bile acid transport, cholate, periplasmatic | Cholate [periplasm] + H+ [periplasm] <-> Cholate [cytosol] + H+ [cytosol] | several | - | - | -
Choline diffusion extracellular to periplasm | Choline [extracellular space] <-> Choline [periplasm] | several | - | - | -
choline transport via proton symport, reversible, periplasmatic | Choline [periplasm] + H+ [periplasm] <-> Choline [cytosol] + H+ [cytosol] | several | - | - | -
Citrate diffusion extracellular to periplasm | Citrate [extracellular space] <-> Citrate [periplasm] | several | - | - | -
Citrate transport via succinate antiport, periplasmatic | Citrate [periplasm] + Succinate [cytosol] <-> Citrate [cytosol] + Succinate [periplasm] | several | - | - | -
succinate transport via proton symport (2 H), periplasmatic | 2 H+ [periplasm] + Succinate [periplasm] -> 2 H+ [cytosol] + Succinate [cytosol] | several | - | - | -
Succinate transport via diffusion, periplasmatic | Succinate [cytosol] <-> Succinate [periplasm] | several | - | - | -
Succintate transport via proton symport (3 H), periplasmatic | 3 H+ [periplasm] + Succinate [periplasm] -> 3 H+ [cytosol] + Succinate [cytosol] | several | - | - | -
Succinate diffusion extracellular to periplasm | Succinate [extracellular space] <-> Succinate [periplasm] | several | - | - | -
Carboxycelecoxib Glucuronide diffusion extracellular to periplasm | Carboxycelecoxib Glucuronide [extracellular space] <-> Carboxycelecoxib Glucuronide [periplasm] | several | - | - | -
Glucuronate transport in via proton symport Carboxycelecoxib Glucuronide, periplasmatic | Carboxycelecoxib Glucuronide [periplasm] + H+ [periplasm] -> Carboxycelecoxib Glucuronide [cytosol] + H+ [cytosol] | several | - | - | -
beta-glucuronidase reaction product export Carboxycelecoxib, periplasmatic | Carboxycelecoxib [cytosol] -> Carboxycelecoxib [periplasm] | several | - | - | -
Carboxycelecoxib diffusion extracellular to periplasm | Carboxycelecoxib [extracellular space] <-> Carboxycelecoxib [periplasm] | several | - | - | -
Celecoxib Glucuronide diffusion extracellular to periplasm | Celecoxib Glucuronide [extracellular space] <-> Celecoxib Glucuronide [periplasm] | several | - | - | -
Glucuronate transport in via proton symport Celecoxib Glucuronide, periplasmatic | Celecoxib Glucuronide [periplasm] + H+ [periplasm] -> Celecoxib Glucuronide [cytosol] + H+ [cytosol] | several | - | - | -
beta-glucuronidase reaction product export Celecoxib, periplasmatic | Celecoxib [cytosol] -> Celecoxib [periplasm] | several | - | - | -
Celecoxib diffusion extracellular to periplasm | Celecoxib [extracellular space] <-> Celecoxib [periplasm] | several | - | - | -
beta-glucuronidase reaction product export Clopidogrel Carboxylic Acid, periplasmatic | Clopidogrel Carboxylic Acid [cytosol] -> Clopidogrel Carboxylic Acid [periplasm] | several | - | - | -
Clopidogrel Carboxylic Acid diffusion extracellular to periplasm | Clopidogrel Carboxylic Acid [extracellular space] <-> Clopidogrel Carboxylic Acid [periplasm] | several | - | - | -
Clopidogrel Acyl-Beta-D-Glucuronide diffusion extracellular to periplasm | Clopidogrel Acyl-Beta-D-Glucuronide [extracellular space] <-> Clopidogrel Acyl-Beta-D-Glucuronide [periplasm] | several | - | - | -
Glucuronate transport in via proton symport Clopidogrel Acyl-Beta-D-Glucuronide, periplasmatic | Clopidogrel Acyl-Beta-D-Glucuronide [periplasm] + H+ [periplasm] -> Clopidogrel Acyl-Beta-D-Glucuronide [cytosol] + H+ [cytosol] | several | - | - | -
Chloride diffusion extracellular to periplasm | Chloride [extracellular space] <-> Chloride [periplasm] | several | - | - | -
Major Facilitator(MFS) TCDB:2.A.1.14.6, periplasmatic | Chloride [periplasm] <-> Chloride [cytosol] | several | - | - | -
carbon dioxide diffusion extracellular to periplasm | CO2 [extracellular space] <-> CO2 [periplasm] | several | - | - | -
CO2 Transporter via Diffusion, periplasmatic | CO2 [periplasm] <-> CO2 [cytosol] | several | - | - | -
Co2+ diffusion extracellular to periplasm | Co2+ [extracellular space] <-> Co2+ [periplasm] | several | - | - | -
cobalt transport in/out via permease (no H+), periplasmatic | Co2+ [cytosol] <-> Co2+ [periplasm] | several | - | - | -
L-Carnitine diffusion extracellular to periplasm | L-Carnitine [extracellular space] <-> L-Carnitine [periplasm] | several | - | - | -
Carnitine/butyrobetaine antiporter, periplasmatic | L-Carnitine [periplasm] + gamma-butyrobetaine [cytosol] <-> L-Carnitine [cytosol] + gamma-butyrobetaine [periplasm] | several | - | - | -
gamma-butyrobetaine diffusion extracellular to periplasm | gamma-butyrobetaine [extracellular space] <-> gamma-butyrobetaine [periplasm] | several | - | - | -
beta-glucuronidase reaction product export cerivastatin-M1, periplasmatic | cerivastatin-M1 [cytosol] -> cerivastatin-M1 [periplasm] | several | - | - | -
cerivastatin-M1 diffusion extracellular to periplasm | cerivastatin-M1 [extracellular space] <-> cerivastatin-M1 [periplasm] | several | - | - | -
beta-glucuronidase reaction product export cerivastatin-M23, periplasmatic | cerivastatin-M23 [cytosol] -> cerivastatin-M23 [periplasm] | several | - | - | -
cerivastatin-M23 diffusion extracellular to periplasm | cerivastatin-M23 [extracellular space] <-> cerivastatin-M23 [periplasm] | several | - | - | -
cytosine diffusion extracellular to periplasm | cytosine [extracellular space] <-> cytosine [periplasm] | several | - | - | -
cytosine transport in via proton symport, periplasmatic | cytosine [periplasm] + H+ [periplasm] -> cytosine [cytosol] + H+ [cytosol] | several | - | - | -
crotonobetaine diffusion extracellular to periplasm | crotonobetaine [extracellular space] <-> crotonobetaine [periplasm] | several | - | - | -
Crotonobetaine transport, periplasmatic | crotonobetaine [cytosol] -> crotonobetaine [periplasm] | several | - | - | -
Cu2+ diffusion extracellular to periplasm | Cu2+ [extracellular space] <-> Cu2+ [periplasm] | several | - | - | -
Copper transport via ABC system, periplasmatic | ATP [cytosol] + Cu2+ [periplasm] + H2O [cytosol] -> ADP [cytosol] + Cu2+ [cytosol] + H+ [cytosol] + phosphate [cytosol] | several | - | - | -
Copper export via ATPase, periplasmatic | ATP [cytosol] + Cu2+ [cytosol] + H2O [cytosol] -> ADP [cytosol] + Cu2+ [periplasm] + H+ [cytosol] + phosphate [cytosol] | several | - | - | -
cerivastatin-M1-glucuronide diffusion extracellular to periplasm | cerivastatin-M1-glucuronide [extracellular space] <-> cerivastatin-M1-glucuronide [periplasm] | several | - | - | -

Subsystem: Transport, periplasmatic